A KEGG organism pathway
Organism: Salmonella enterica subsp. enterica serovar Typhimurium 798 (Prokaryotes > Bacteria > Enterobacteria > Salmonella)
Derived from the reference map by orthology, which does not show that the pathway is active here.

Reactions:
Propenoyl-CoA <=> 3-Hydroxypropionyl-CoA. 3-Hydroxypropionyl-CoA <=> Propenoyl-CoA + H2O (R03045, EC 4.2.1.17). Catalysed by 3-hydroxyacyl-CoA dehydrogenase / enoyl-CoA hydratase / 3-hydroxybutyryl-CoA epimerase: UMN798_2576; 3-hydroxyacyl-CoA dehydrogenase / enoyl-CoA hydratase / 3-hydroxybutyryl-CoA epimerase / enoyl-CoA isomerase: fadB (UMN798_4321).
3-Oxopropanoate => Acetyl-CoA. 3-Oxopropanoate + CoA + NAD+ <=> Acetyl-CoA + CO2 + NADH + H+ (R00705, EC 1.2.1.18, 1.2.1.27). Catalysed by malonate-semialdehyde dehydrogenase (acetylating) / methylmalonate-semialdehyde dehydrogenase: mmsA (UMN798_4788).
3-Oxopropanoate => Acetyl-CoA. 3-Oxopropanoate + CoA + NADP+ <=> Acetyl-CoA + CO2 + NADPH + H+ (R00706, EC 1.2.1.18). Catalysed by malonate-semialdehyde dehydrogenase (acetylating) / methylmalonate-semialdehyde dehydrogenase: mmsA.
Oxaloacetate + Propanoyl-CoA <=> 2-Methylcitrate. 2-Methylcitrate + CoA <=> Propanoyl-CoA + Oxaloacetate + H2O (R00931, EC 2.3.3.5). Catalysed by 2-methylcitrate synthase: prpC (UMN798_0404).
2-Methylcitrate => (Z)-But-2-ene-1,2,3-tricarboxylate. 2-Methylcitrate <=> (Z)-But-2-ene-1,2,3-tricarboxylate + H2O (R04424, EC 4.2.1.79). Catalysed by 2-methylcitrate dehydratase: prpD (UMN798_0405).
(Z)-But-2-ene-1,2,3-tricarboxylate <=> (2S,3R)-3-Hydroxybutane-1,2,3-tricarboxylate. (2S,3R)-3-Hydroxybutane-1,2,3-tricarboxylate <=> (Z)-But-2-ene-1,2,3-tricarboxylate + H2O (R04425, EC 4.2.1.99). Catalysed by aconitate hydratase 2 / 2-methylisocitrate dehydratase: acnB (UMN798_0177); aconitate hydratase A / 2-methylisocitrate dehydratase: acnA (UMN798_1801).
(2S,3R)-3-Hydroxybutane-1,2,3-tricarboxylate <=> Succinate. (2S,3R)-3-Hydroxybutane-1,2,3-tricarboxylate <=> Pyruvate + Succinate (R00409, EC 4.1.3.30). Catalysed by isocitrate/methylisocitrate lyase: aceA (UMN798_4534); methylisocitrate lyase: prpB (UMN798_0403).
Propanoyl-CoA <=> Propionyladenylate. Propionyladenylate + CoA <=> AMP + Propanoyl-CoA (R00926, EC 6.2.1.1, 6.2.1.17). Catalysed by acetyl-CoA synthetase: acs (UMN798_4633); propionyl-CoA synthetase: prpE (UMN798_0406).
Propionyladenylate <=> Propanoate. ATP + Propanoate <=> Diphosphate + Propionyladenylate (R01354, EC 6.2.1.1, 6.2.1.17). Catalysed by acetyl-CoA synthetase: acs; propionyl-CoA synthetase: prpE.
Propanoyl phosphate <=> Propanoyl-CoA. Propanoyl-CoA + Orthophosphate <=> Propanoyl phosphate + CoA (R00921, EC 2.3.1.222, 2.3.1.8). Catalysed by phosphate acetyltransferase: pta (UMN798_2524); phosphate propanoyltransferase: pduL (UMN798_2212).
2-Oxobutanoate <=> Propanoyl-CoA. 2-Oxobutanoate + CoA <=> Propanoyl-CoA + Formate (R06987, EC 2.3.1.54). Catalysed by formate C-acetyltransferase: pflB (UMN798_1010), tdcE (UMN798_3525).
Enzyme N6-(dihydrolipoyl)lysine => Enzyme N6-(lipoyl)lysine. Enzyme N6-(dihydrolipoyl)lysine + NAD+ <=> Enzyme N6-(lipoyl)lysine + NADH + H+ (R07618, EC 1.8.1.4). Catalysed by dihydrolipoyl dehydrogenase: lpdA (UMN798_0171).
Propanoate <=> Propanoyl phosphate. ATP + Propanoate <=> ADP + Propanoyl phosphate (R01353, EC 2.7.2.1, 2.7.2.15). Catalysed by acetate kinase: ackA (UMN798_2523); propionate kinase: tdcD (UMN798_3526); propionate kinase: pduW (UMN798_2223).
Propenoyl-CoA => Propanoyl-CoA. Propanoyl-CoA + NADP+ <=> Propenoyl-CoA + NADPH + H+ (R00919, EC 1.3.1.-). Catalysed by acrylyl-CoA reductase (NADPH): yhdH (UMN798_3671).
beta-Alanine <=> 3-Oxopropanoate. beta-Alanine + 2-Oxoglutarate <=> 3-Oxopropanoate + L-Glutamate (R00908, EC 2.6.1.19). Catalysed by 4-aminobutyrate aminotransferase / (S)-3-amino-2-methylpropionate transaminase / 5-aminovalerate transaminase: gabT (UMN798_3031).
Acetyl-CoA => Malonyl-CoA. ATP + Acetyl-CoA + HCO3- <=> ADP + Orthophosphate + Malonyl-CoA (R00742, EC 6.4.1.2). Catalysed by acetyl-CoA carboxylase, biotin carboxylase subunit: accC (UMN798_3676); acetyl-CoA carboxylase carboxyl transferase subunit alpha: accA (UMN798_0253); acetyl-CoA carboxylase carboxyl transferase subunit beta: accD (UMN798_2554); acetyl-CoA carboxylase biotin carboxyl carrier protein: accB (UMN798_3675).
(S)-Methylmalonate semialdehyde => Propanoyl-CoA. (S)-Methylmalonate semialdehyde + CoA + NAD+ <=> Propanoyl-CoA + CO2 + NADH + H+ (R00935, EC 1.2.1.27). Catalysed by malonate-semialdehyde dehydrogenase (acetylating) / methylmalonate-semialdehyde dehydrogenase: mmsA.
Succinate <=> Succinyl-CoA. ATP + Succinate + CoA <=> ADP + Orthophosphate + Succinyl-CoA (R00405, EC 6.2.1.5). Catalysed by succinyl-CoA synthetase alpha subunit: sucD (UMN798_0798); succinyl-CoA synthetase beta subunit: sucC (UMN798_0797).
Glycerone phosphate => Methylglyoxal. Glycerone phosphate <=> Methylglyoxal + Orthophosphate (R01016, EC 4.2.3.3). Catalysed by methylglyoxal synthase: mgsA (UMN798_1117).
Methylglyoxal => Hydroxyacetone. Methylglyoxal + NADPH + H+ <=> Hydroxyacetone + NADP+ (R02528, EC 1.1.1.-). Catalysed by NADP-dependent alcohol dehydrogenase: UMN798_3440.
Hydroxyacetone => Propane-1,2-diol. Propane-1,2-diol + NAD+ <=> Hydroxyacetone + NADH + H+ (R10717, EC 1.1.1.6). Catalysed by glycerol dehydrogenase: UMN798_3832, gldA (UMN798_4455).
Propane-1,2-diol <=> (S)-Lactaldehyde. Propane-1,2-diol + NAD+ <=> (S)-Lactaldehyde + NADH + H+ (R02257, EC 1.1.1.77). Catalysed by lactaldehyde reductase: fucO (UMN798_3231).
(S)-Lactaldehyde <=> Methylglyoxal. (S)-Lactaldehyde + NAD+ <=> Methylglyoxal + NADH + H+ (R10715, EC 1.1.1.6). Catalysed by glycerol dehydrogenase: UMN798_3832, gldA.
Propane-1,2-diol => Propanal. Propane-1,2-diol <=> Propanal + H2O (R02376, EC 4.2.1.28). Catalysed by propanediol dehydratase large subunit: dhaB (UMN798_2205); propanediol dehydratase medium subunit: pduD (UMN798_2206); propanediol dehydratase small subunit: pduE (UMN798_2207).
Propanal => Propane-1-ol. Propane-1-ol + NAD+ <=> Propanal + NADH + H+ (R02377, EC 1.1.1.202). Catalysed by 1-propanol dehydrogenase: pduQ (UMN798_2217).
Propanal => Propanoyl-CoA. Propanal + NAD+ + CoA <=> Propanoyl-CoA + NADH + H+ (R09097, EC 1.2.1.87). Catalysed by propionaldehyde dehydrogenase: pduP (UMN798_2216).

Compounds on the reference map, across all species:
Acetyl-CoA; Oxaloacetate; Succinate; Thiamin diphosphate; Malonyl-CoA; Succinyl-CoA; beta-Alanine; Propanoyl-CoA; 2-Oxobutanoate; Glycerone phosphate; Propanoate; (S)-Lactate; 3-Oxopropanoate; (S)-Lactaldehyde; Propanal; Acrylic acid; Methylglyoxal; Propane-1,2-diol; (S)-Methylmalonyl-CoA; Propynoate; Lactoyl-CoA; Propenoyl-CoA; 3-Hydroxypropanoate; (R)-Methylmalonyl-CoA; Methylmalonate; 2-Methylcitrate; beta-Alanyl-CoA; Propanoyl phosphate; (Z)-But-2-ene-1,2,3-tricarboxylate; (2S,3R)-3-Hydroxybutane-1,2,3-tricarboxylate; Hydroxyacetone; 3-Hydroxypropionyl-CoA; Propane-1-ol; Propionyladenylate; 2-Hydroxybutanoic acid; 3-Oxopropionyl-CoA; (S)-Methylmalonate semialdehyde; Enzyme N6-(lipoyl)lysine; Enzyme N6-(dihydrolipoyl)lysine; 2-(alpha-Hydroxypropyl)thiamine diphosphate; Enzyme N6-(S-propyldihydrolipoyl)lysine; 2-Methyl-trans-aconitate

The pathway described above: Propanoate metabolism - Salmonella enterica subsp. enterica serovar Typhimurium 798
KEGG pathway sef00640
Class: Metabolism > Carbohydrate metabolism

Modules complete in this genome:
Methylcitrate cycle (M00982)

Related pathways:
Glycolysis / Gluconeogenesis; Citrate cycle (TCA cycle); Glycine, serine and threonine metabolism; Cysteine and methionine metabolism; Valine, leucine and isoleucine degradation; beta-Alanine metabolism; Pyruvate metabolism; C5-Branched dibasic acid metabolism; Pantothenate and CoA biosynthesis
